Organism: Helicobacter pullorum MIT 98-5489
Category: Metabolite Pathway / Metabolic
Propagated by homology from SMP0653543

## Summary
The metabolism of 1-Acyl-sn-glycero-3-phosphoethanolamine compounds represents a tightly coordinated sequence of biosynthetic and degradative processes that connect lipid metabolism with central carbon pathways such as glycolysis. The pathway typically begins with the formation of glycerol 3-phosphate, generated through the NADPH-dependent reduction of dihydroxyacetone phosphate (DHAP) by glycerol-3-phosphate dehydrogenase, linking the lipid pathway to glycolytic intermediates. This glycerol 3-phosphate then serves as a foundational scaffold for phospholipid biosynthesis. In the first acylation step, glycerol-3-phosphate acyltransferase transfers an acyl group from a corresponding acyl-CoA (such as lauroyl-, myristoyl-, or palmitoyl-CoA) to the sn-1 position, producing a lysophosphatidic acid (LysoPA) species. A second acyl chain, typically unsaturated, is added at the sn-2 position by 1-acylglycerol-3-phosphate O-acyltransferase, forming a fully acylated phosphatidic acid (PA). This PA is then activated by CDP-diglyceride synthetase using cytidine triphosphate (CTP) to yield CDP-diacylglycerol (CDP-DG), a key intermediate in the biosynthesis of phospholipids. Through the action of phosphatidylserine synthase, L-serine is incorporated to form phosphatidylserine (PS), which is subsequently decarboxylated by phosphatidylserine decarboxylase to produce phosphatidylethanolamine (PE). This PE can then undergo N-acylation of its ethanolamine headgroup, catalyzed by phospholipase A1, which transfers an additional acyl group (often saturated) from an acyl-CoA to form 1-Acyl-sn-glycero-3-phosphoethanolamine (N-acyl-PE). At this point, the N-acyl-PE molecule may function as a membrane-associated signaling or structural lipid. However, it can also be routed back into central metabolism. Glycerophosphoryl diester phosphodiesterase hydrolyzes the compound to yield 1-acyl-sn-glycerol 3-phosphate, ethanolamine, and a proton. The liberated ethanolamine is further catabolized by ethanolamine ammonia-lyase, which converts it into acetaldehyde and ammonia. Acetaldehyde is then oxidized by acetaldehyde dehydrogenase in the presence of NAD⁺ and Coenzyme A to form acetyl-CoA, a core metabolic intermediate that feeds directly into the TCA cycle or glycolysis via the acetyl-CoA.

Pathway: 2-Acyl-sn-glycero-3-phosphoglycerol (N-C18:1) metabolism (SMP0696966)